One subsystem of Lucifera_butyrica_MS2 (morganerobert/Lucifera-Butyrica-GEM), a genome-scale metabolic model of an organism or community that the file does not name: 6 reactions and 2 genes.
The model file names no subsystems; reactions are grouped by the subsystem or pathway that their identifiers have in BiGG, VMH, KEGG or MetaCyc, so a group may be only a fragment of its pathway.

- 4-Hydroxybenzoate + Farnesylfarnesylgeraniol → 3-Octaprenyl-4-hydroxybenzoate + PPi + H+ in the cytosol. all-trans-octaprenyl-diphosphate:4-hydroxybenzoate 3-octaprenyltransferase (EC 2.5.1.-, 2.5.1.39), no gene assigned.
- H+ + 3-Octaprenyl-4-hydroxybenzoate → CO2 + 2-Octaprenylphenol in the cytosol. 3-octaprenyl-4-hydroxybenzoate carboxy-lyase (EC 4.1.1.-), no gene assigned.
- Chorismate → Isochorismate in the cytosol. Chorismate hydroxymutase (EC 5.4.4.2, 5.4.99.6), encoded by LUCIF_RS06550.
- SHCHC → H2O + Succinylbenzoate in the cytosol. (1R,6R)-6-hydroxy-2-succinylcyclohexa-2,4-diene-1-carboxylate hydrolyase (2-succinylbenzoate-forming) (EC 4.2.1.113), no gene assigned.
- Succinylbenzoate + ATP + CoA → PPi + AMP + H+ + Succinylbenzoyl-CoA in the cytosol. O-Succinylbenzoate:CoA ligase (AMP-forming) (EC 6.2.1.26), encoded by LUCIF_RS06530.
- S-Adenosyl-L-methionine + 2-Octaprenyl-6-hydroxyphenol → S-Adenosyl-homocysteine + H+ + 2-Octaprenyl-6-methoxyphenol in the cytosol. S-adenosyl-L-methionine:3-(all-trans-octaprenyl)benzene-1,2-diol 2-O-methyltransferase (EC 2.1.1.222), no gene assigned.

Subsystem: Ubiquinone and other terpenoid-quinone biosynthesis